blankName (saracardoso/Metabolic_Models): Transport reactions (part 14 of 23)
Organism: Homo sapiens
4034 reactions and 586 genes.

2292. MAR09772
   eicosanoate [lysosome] => eicosanoate [cytosol] Closed in the default model.

2293. MAR09773
   elaidate [lysosome] => elaidate [cytosol] Closed in the default model.

2294. MAR09774
   EPA [lysosome] => EPA [cytosol] Closed in the default model.

2295. MAR09775
   gamma-linolenate [lysosome] => gamma-linolenate [cytosol] Closed in the default model.

2296. MAR09776
   henicosanoic acid [lysosome] => henicosanoic acid [cytosol] Closed in the default model.

2297. MAR09777
   lauric acid [lysosome] => lauric acid [cytosol] Closed in the default model.

2298. MAR09778
   lignocerate [lysosome] => lignocerate [cytosol] Closed in the default model.

2299. MAR09779
   linoleate [lysosome] => linoleate [cytosol] Closed in the default model.

2300. MAR09780
   linolenate [lysosome] => linolenate [cytosol] Closed in the default model.

2301. MAR09781
   margaric acid [lysosome] => margaric acid [cytosol] Closed in the default model.

2302. MAR09782
   mead acid [lysosome] => mead acid [cytosol] Closed in the default model.

2303. MAR09783
   myristic acid [lysosome] => myristic acid [cytosol] Closed in the default model.

2304. MAR09784
   nervonic acid [lysosome] => nervonic acid [cytosol] Closed in the default model.

2305. MAR00339
   ATP [cytosol] + H2O [cytosol] + nervonic acid [cytosol] => ADP [cytosol] + H+ [cytosol] + nervonic acid [extracellular] + Pi [cytosol]
   Genes: ABCA1 Closed in the default model.

2306. MAR00336
   nervonic acid [extracellular] => nervonic acid [cytosol]
   Genes: SLC27A6 or FABP3 or SLC27A1 or CD36 or SLC27A3 or FABP2 or FABP1 or FABP7 or FABP5 or SLC27A4 or FABP6 or FABP4 or FABP12 or FABP9

2307. MAR08947, EC 6.2.1.-
   Na+ [extracellular] + nervonic acid [extracellular] => Na+ [cytosol] + nervonic acid [cytosol]
   Genes: SLC27A6 or SLC27A1 or SLC27A3 or SLC27A4
   MetaNetX MNXR99460 Closed in the default model.

2308. Transport of 15-Tetracosenoate, Diffusion (MAR11581)
   ATP [cytosol] + H2O [cytosol] + nervonic acid [extracellular] => ADP [cytosol] + H+ [cytosol] + nervonic acid [cytosol] + Pi [cytosol]
   Genes: SLC27A5 or SLC27A6 or SLC27A1 or SLC27A2 or SLC27A3 or SLC27A4
   Evidence: PMID 16868315, 17901542, 16357361, 17495600 Closed in the default model.

2309. MAR09785
   nonadecylic acid [lysosome] => nonadecylic acid [cytosol] Closed in the default model.

2310. MAR00281
   ATP [cytosol] + H2O [cytosol] + nonadecylic acid [cytosol] => ADP [cytosol] + H+ [cytosol] + nonadecylic acid [extracellular] + Pi [cytosol]
   Genes: ABCA1 Closed in the default model.

2311. MAR00278
   nonadecylic acid [extracellular] => nonadecylic acid [cytosol]
   Genes: SLC27A6 or FABP3 or SLC27A1 or CD36 or SLC27A3 or FABP2 or FABP1 or FABP7 or FABP5 or SLC27A4 or FABP6 or FABP4 or FABP12 or FABP9 Closed in the default model.

2312. MAR09786
   oleate [lysosome] => oleate [cytosol] Closed in the default model.

2313. MAR00265
   ATP [cytosol] + H2O [cytosol] + oleate [cytosol] => ADP [cytosol] + H+ [cytosol] + oleate [extracellular] + Pi [cytosol]
   Genes: ABCA1
   Evidence: PMID 16858612
   MetaNetX MNXR105488

2314. MAR00262
   oleate [extracellular] => oleate [cytosol]
   Genes: SLC27A6 or FABP3 or SLC27A1 or CD36 or SLC27A3 or FABP2 or FABP1 or FABP7 or FABP5 or SLC27A4 or FABP6 or FABP4 or FABP12 or FABP9
   Evidence: PMID 12883891, 12856180, 11023036, 1554704, 18021224, 4553030, 793184, 8725559, 8781017, 12739169
   MetaNetX MNXR99110 Closed in the default model.

2315. MAR08940, EC 6.2.1.-
   Na+ [extracellular] + oleate [extracellular] => Na+ [cytosol] + oleate [cytosol]
   Genes: SLC27A6 or SLC27A1 or SLC27A3 or SLC27A4
   MetaNetX MNXR99453 Closed in the default model.

2316. Uptake of Octadecenoate (MAR07156)
   ATP [cytosol] + CoA [cytosol] + oleate [extracellular] => AMP [cytosol] + oleoyl-CoA [cytosol] + PPi [cytosol]
   Genes: SLC27A4
   Evidence: PMID 10518211, 20086080, 12856180, 26635907
   MetaNetX MNXR102175 Closed in the default model.

2317. Fatty Acid Intracellular Transport (MAR01562)
   oleoyl-CoA [cytosol] <=> oleoyl-CoA [peroxisome]
   MetaNetX MNXR102156

2318. Postulated Transport Reaction (MAR02377), EC 2.3.1.86
   oleoyl-CoA [cytosol] <=> oleoyl-CoA [mitochondria]
   MetaNetX MNXR102156

2319. MAR09787
   omega-3-arachidonic acid [lysosome] => omega-3-arachidonic acid [cytosol] Closed in the default model.

2320. MAR00359
   ATP [cytosol] + H2O [cytosol] + omega-3-arachidonic acid [cytosol] => ADP [cytosol] + H+ [cytosol] + omega-3-arachidonic acid [extracellular] + Pi [cytosol]
   Genes: ABCA1 Closed in the default model.

2321. MAR00356
   omega-3-arachidonic acid [extracellular] => omega-3-arachidonic acid [cytosol]
   Genes: SLC27A6 or FABP3 or SLC27A1 or CD36 or SLC27A3 or FABP2 or FABP1 or FABP7 or FABP5 or SLC27A4 or FABP6 or FABP4 or FABP12 or FABP9

2322. MAR09788
   palmitate [lysosome] => palmitate [cytosol] Closed in the default model.

2323. MAR09789
   palmitolate [lysosome] => palmitolate [cytosol] Closed in the default model.

2324. MAR09790
   pentadecylic acid [lysosome] => pentadecylic acid [cytosol] Closed in the default model.

2325. MAR00215
   ATP [cytosol] + H2O [cytosol] + pentadecylic acid [cytosol] => ADP [cytosol] + H+ [cytosol] + pentadecylic acid [extracellular] + Pi [cytosol]
   Genes: ABCA1 Closed in the default model.

2326. MAR00212
   pentadecylic acid [extracellular] => pentadecylic acid [cytosol]
   Genes: SLC27A6 or FABP3 or SLC27A1 or CD36 or SLC27A3 or FABP2 or FABP1 or FABP7 or FABP5 or SLC27A4 or FABP6 or FABP4 or FABP12 or FABP9

2327. MAR09791
   physeteric acid [lysosome] => physeteric acid [cytosol] Closed in the default model.

2328. MAR00211
   ATP [cytosol] + H2O [cytosol] + physeteric acid [cytosol] => ADP [cytosol] + H+ [cytosol] + physeteric acid [extracellular] + Pi [cytosol]
   Genes: ABCA1

2329. MAR00208
   physeteric acid [extracellular] => physeteric acid [cytosol]
   Genes: SLC27A6 or FABP3 or SLC27A1 or CD36 or SLC27A3 or FABP2 or FABP1 or FABP7 or FABP5 or SLC27A4 or FABP6 or FABP4 or FABP12 or FABP9 Closed in the default model.

2330. MAR09792
   stearate [lysosome] => stearate [cytosol] Closed in the default model.

2331. MAR00253
   ATP [cytosol] + H2O [cytosol] + stearate [cytosol] => ADP [cytosol] + H+ [cytosol] + Pi [cytosol] + stearate [extracellular]
   Genes: ABCA1
   Evidence: PMID 16858612
   MetaNetX MNXR105489

2332. MAR00248
   stearate [extracellular] => stearate [cytosol]
   Genes: SLC27A6 or FABP3 or SLC27A1 or CD36 or SLC27A3 or FABP2 or FABP1 or FABP7 or FABP5 or SLC27A4 or FABP6 or FABP4 or FABP12 or FABP9
   Evidence: PMID 12883891, 12856180, 11023036, 1554704, 18021224, 4553030, 793184, 8725559, 8781017, 12739169
   MetaNetX MNXR104604 Closed in the default model.

2333. MAR08941, EC 6.2.1.-
   Na+ [extracellular] + stearate [extracellular] => Na+ [cytosol] + stearate [cytosol]
   Genes: SLC27A6 or SLC27A1 or SLC27A3 or SLC27A4
   MetaNetX MNXR99454 Closed in the default model.

2334. Uptake of Octadecanoate (N-C18:0) (MAR08983)
   ATP [cytosol] + CoA [cytosol] + stearate [extracellular] => AMP [cytosol] + PPi [cytosol] + stearoyl-CoA [cytosol]
   Evidence: PMID 10518211, 20086080, 12856180, 26635907
   MetaNetX MNXR102141 Closed in the default model.

2335. Fatty Acid Intracellular Transport (MAR01719), EC 2.4.99.7
   stearoyl-CoA [cytosol] => stearoyl-CoA [peroxisome]
   MetaNetX MNXR104598 Closed in the default model.

2336. Transport of Stearoyl Coenzyme A from Cytosol to Peroxisomes (MAR06812)
   ATP [cytosol] + H2O [cytosol] + stearoyl-CoA [cytosol] => ADP [cytosol] + H+ [cytosol] + Pi [cytosol] + stearoyl-CoA [peroxisome]
   Genes: ABCD1
   MetaNetX MNXR104597 Closed in the default model.

2337. MAR09793
   stearidonic acid [lysosome] => stearidonic acid [cytosol]
   Genes: SLC27A5 Closed in the default model.

2338. MAR00355
   ATP [cytosol] + H2O [cytosol] + stearidonic acid [cytosol] => ADP [cytosol] + H+ [cytosol] + Pi [cytosol] + stearidonic acid [extracellular]
   Genes: ABCA1 Closed in the default model.

2339. MAR00352
   stearidonic acid [extracellular] => stearidonic acid [cytosol]
   Genes: SLC27A6 or FABP3 or SLC27A1 or CD36 or SLC27A3 or FABP2 or FABP1 or FABP7 or FABP5 or SLC27A4 or FABP6 or FABP4 or FABP12 or FABP9

2340. MAR09794
   tricosanoic acid [lysosome] => tricosanoic acid [cytosol] Closed in the default model.

2341. MAR00329
   ATP [cytosol] + H2O [cytosol] + tricosanoic acid [cytosol] => ADP [cytosol] + H+ [cytosol] + Pi [cytosol] + tricosanoic acid [extracellular]
   Genes: ABCA1

2342. MAR00326
   tricosanoic acid [extracellular] => tricosanoic acid [cytosol]
   Genes: SLC27A6 or FABP3 or SLC27A1 or CD36 or SLC27A3 or FABP2 or FABP1 or FABP7 or FABP5 or SLC27A4 or FABP6 or FABP4 or FABP12 or FABP9 Closed in the default model.

2343. MAR09795
   tridecylic acid [lysosome] => tridecylic acid [cytosol] Closed in the default model.

2344. MAR00194
   ATP [cytosol] + H2O [cytosol] + tridecylic acid [cytosol] => ADP [cytosol] + H+ [cytosol] + Pi [cytosol] + tridecylic acid [extracellular]
   Genes: ABCA1 Closed in the default model.

2345. MAR00191
   tridecylic acid [extracellular] => tridecylic acid [cytosol]
   Genes: SLC27A6 or FABP3 or SLC27A1 or CD36 or SLC27A3 or FABP2 or FABP1 or FABP7 or FABP5 or SLC27A4 or FABP6 or FABP4 or FABP12 or FABP9 Closed in the default model.

2346. MAR09796
   ximenic acid [lysosome] => ximenic acid [cytosol] Closed in the default model.

2347. MAR00347
   ATP [cytosol] + H2O [cytosol] + ximenic acid [cytosol] => ADP [cytosol] + H+ [cytosol] + Pi [cytosol] + ximenic acid [extracellular]
   Genes: ABCA1 Closed in the default model.

2348. MAR00344
   ximenic acid [extracellular] => ximenic acid [cytosol]
   Genes: SLC27A6 or FABP3 or SLC27A1 or CD36 or SLC27A3 or FABP2 or FABP1 or FABP7 or FABP5 or SLC27A4 or FABP6 or FABP4 or FABP12 or FABP9 Closed in the default model.

2349. MAR00731
   ceramide pool [cytosol] => ceramide pool [Golgi apparatus]
   Genes: CERT1 Closed in the default model.

2350. MAR00732
   CoA [cytosol] => CoA [Golgi apparatus]
   MetaNetX MNXR96815 Closed in the default model.

2351. MAR00918
   UDP-galactose [cytosol] + UMP [Golgi apparatus] <=> UDP-galactose [Golgi apparatus] + UMP [cytosol]
   Genes: SLC35A3 or SLC35D2 or SLC35B4 or SLC35D2-HSD17B3
   MetaNetX MNXR105067

2352. MAR07715
   UMP [cytosol] => UMP [lysosome]
   Rhea 27929, 27926 Closed in the default model.

2353. MAR07204
   UDP-glucuronate [cytosol] + UMP [Golgi apparatus] <=> UDP-glucuronate [Golgi apparatus] + UMP [cytosol]
   MetaNetX MNXR105065

2354. MAR07433
   UDP-N-acetyl-D-galactosamine [cytosol] + UMP [Golgi apparatus] <=> UDP-N-acetyl-D-galactosamine [Golgi apparatus] + UMP [cytosol]
   Genes: SLC35A2
   MetaNetX MNXR105081

2355. MAR07434
   UDP-N-acetylglucosamine [cytosol] + UMP [Golgi apparatus] <=> UDP-N-acetylglucosamine [Golgi apparatus] + UMP [cytosol]
   Genes: SLC35D2 or SLC35D2-HSD17B3
   MetaNetX MNXR105086

2356. MAR04879
   UDP-glucose [cytosol] + UMP [endoplasmic reticulum] <=> UDP-glucose [endoplasmic reticulum] + UMP [cytosol]
   Evidence: PMID 9759482
   MetaNetX MNXR105067

2357. MAR04880
   UDP-glucuronate [cytosol] + UMP [endoplasmic reticulum] <=> UDP-glucuronate [endoplasmic reticulum] + UMP [cytosol]
   Genes: SLC35D1
   Evidence: PMID 9759482
   MetaNetX MNXR105065

2358. MAR08859
   UMP [cytosol] => UMP [endoplasmic reticulum]
   Rhea 27929, 27926; MetaNetX MNXR105127 Closed in the default model.

2359. MAR04881
   UDP-N-acetylglucosamine [cytosol] + UMP [endoplasmic reticulum] => UDP-N-acetylglucosamine [endoplasmic reticulum] + UMP [cytosol]
   Genes: SLC35D2 or SLC35D2-HSD17B3
   Evidence: PMID 12759756, 17466261, 9759482
   MetaNetX MNXR105086

2360. MAR06385
   UDP-galactose [cytosol] + UMP [endoplasmic reticulum] => UDP-galactose [endoplasmic reticulum] + UMP [cytosol]
   Genes: SLC35A2
   Evidence: PMID 12759756
   MetaNetX MNXR105062 Closed in the default model.

2361. MAR04892
   H2O [cytosol] <=> H2O [Golgi apparatus]
   Rhea 29670, 29667; MetaNetX MNXR98641

2362. MAR04955
   disialyl-T antigen [Golgi apparatus] => disialyl-T antigen [cytosol] Closed in the default model.

2363. MAR07173
   disialyl-T antigen [cytosol] => disialyl-T antigen [extracellular] Closed in the default model.

2364. MAR07201
   Xyl-L-Ser-[protein] [endoplasmic reticulum] => Xyl-L-Ser-[protein] [Golgi apparatus]
   MetaNetX MNXR105244

2365. MAR07431
   [protein]-L-serine [cytosol] => [protein]-L-serine [Golgi apparatus] Closed in the default model.

2366. MAR07437
   sialyl-Tn antigen [Golgi apparatus] => sialyl-Tn antigen [cytosol] Closed in the default model.

2367. MAR07184
   sialyl-Tn antigen [cytosol] => sialyl-Tn antigen [extracellular] Closed in the default model.

2368. MAR07693
   CMP [Golgi apparatus] + CMP-N-acetylneuraminate [cytosol] <=> CMP [cytosol] + CMP-N-acetylneuraminate [Golgi apparatus]
   Genes: SLC35A1
   MetaNetX MNXR96801

2369. MAR07740
   PAPS [cytosol] <=> PAPS [Golgi apparatus]
   Genes: SLC35B2
   MetaNetX MNXR102380

2370. MAR07743
   GDP [cytosol] + H+ [cytosol] => GDP [Golgi apparatus] + H+ [Golgi apparatus]
   Genes: KPNA6 or XPO7 or XPO6 Closed in the default model.

2371. MAR07793
   H+ [cytosol] <=> H+ [Golgi apparatus]
   Rhea 34982, 34979; MetaNetX MNXR100765

2372. MAR08084
   cGMP [cytosol] => cGMP [Golgi apparatus] Closed in the default model.

2373. MAR08086
   cAMP [cytosol] => cAMP [Golgi apparatus] Closed in the default model.

2374. MAR08146
   glucosylceramide pool [cytosol] => glucosylceramide pool [Golgi apparatus]
   Genes: CERT1
   MetaNetX MNXR96646 Closed in the default model.

2375. MAR08153
   gal-glcnac-gal-globoside [cytosol] => gal-glcnac-gal-globoside [Golgi apparatus]
   MetaNetX MNXR99935 Closed in the default model.

2376. MAR08157
   sialyl(1,3)-sialyl(2,6)-galactosylgloboside [cytosol] => sialyl(1,3)-sialyl(2,6)-galactosylgloboside [Golgi apparatus]
   MetaNetX MNXR95280 Closed in the default model.

2377. MAR08160
   sialyl(2,3)-sialyl(2,6)-galactosylgloboside [cytosol] => sialyl(2,3)-sialyl(2,6)-galactosylgloboside [Golgi apparatus]
   MetaNetX MNXR95282 Closed in the default model.

2378. MAR08163
   disialylgalactosylgloboside [cytosol] => disialylgalactosylgloboside [Golgi apparatus]
   MetaNetX MNXR95286 Closed in the default model.

2379. MAR08195
   beta-GalNAc-globoside [cytosol] => beta-GalNAc-globoside [Golgi apparatus]
   MetaNetX MNXR95254 Closed in the default model.

2380. MAR08199
   alpha-GalNAc-globoside [cytosol] => alpha-GalNAc-globoside [Golgi apparatus]
   MetaNetX MNXR95231 Closed in the default model.

2381. MAR08205
   D-galactosyl-N-acylsphingosine [cytosol] => D-galactosyl-N-acylsphingosine [Golgi apparatus]
   MetaNetX MNXR100014 Closed in the default model.

2382. MAR08207
   sulfatide galactocerebroside [cytosol] => sulfatide galactocerebroside [Golgi apparatus]
   MetaNetX MNXR104359 Closed in the default model.

2383. MAR08213
   digalactosylceramidesulfate [cytosol] => digalactosylceramidesulfate [Golgi apparatus]
   MetaNetX MNXR97466 Closed in the default model.

2384. MAR08215
   digalactosylceramide [cytosol] => digalactosylceramide [Golgi apparatus]
   MetaNetX MNXR97482 Closed in the default model.

2385. MAR08222
   fucosyl-galactosylgloboside [cytosol] => fucosyl-galactosylgloboside [Golgi apparatus]
   MetaNetX MNXR99705 Closed in the default model.

2386. MAR08230
   9-O-acetylated-GD3 [cytosol] => 9-O-acetylated-GD3 [Golgi apparatus]
   MetaNetX MNXR102104 Closed in the default model.

2387. MAR08232
   9-O-acetylated-GT3 [cytosol] => 9-O-acetylated-GT3 [Golgi apparatus]
   MetaNetX MNXR102106 Closed in the default model.

2388. MAR08241
   SM pool [cytosol] => SM pool [Golgi apparatus]
   MetaNetX MNXR104488 Closed in the default model.

2389. Vesicle Transport of Sphingomyelin from Golgi to Extracellular (MAR12084)
   SM pool [Golgi apparatus] => SM pool [extracellular] Closed in the default model.

2390. Endocytosis of Sphingomyelin (MAR12085)
   ATP [lysosome] + H2O [lysosome] + SM pool [extracellular] => ADP [lysosome] + H+ [lysosome] + Pi [lysosome] + SM pool [lysosome] Closed in the default model.

2391. MAR08252
   galgalgalthcrm heparan sulfate [cytosol] => galgalgalthcrm heparan sulfate [Golgi apparatus]
   MetaNetX MNXR99974 Closed in the default model.

2392. MAR08265
   fucacgalfucgalacglcgalgluside heparan sulfate [cytosol] => fucacgalfucgalacglcgalgluside heparan sulfate [Golgi apparatus]
   MetaNetX MNXR99685 Closed in the default model.

2393. MAR08269
   fucgalfucgalacglcgalgluside heparan sulfate [cytosol] => fucgalfucgalacglcgalgluside heparan sulfate [Golgi apparatus]
   MetaNetX MNXR99700 Closed in the default model.

2394. MAR08272
   glycolipid [cytosol] => glycolipid [Golgi apparatus]
   MetaNetX MNXR99680 Closed in the default model.

2395. MAR08282
   galfuc12gal14acglcgalgluside heparan sulfate [cytosol] => galfuc12gal14acglcgalgluside heparan sulfate [Golgi apparatus]
   MetaNetX MNXR99968 Closed in the default model.

2396. MAR08289
   type III A glycolipid [cytosol] => type III A glycolipid [Golgi apparatus]
   MetaNetX MNXR95237 Closed in the default model.

2397. MAR08296
   type IIIAb [cytosol] => type IIIAb [Golgi apparatus]
   MetaNetX MNXR95239 Closed in the default model.

2398. MAR08299
   galfucgalacglcgal14acglcgalgluside heparan sulfate [cytosol] => galfucgalacglcgal14acglcgalgluside heparan sulfate [Golgi apparatus]
   MetaNetX MNXR99970 Closed in the default model.

2399. Blood Group Intracellular Transport (MAR01340), EC 3.2.1.23
   galfucgalacglcgal14acglcgalgluside heparan sulfate [Golgi apparatus] => G00083 [cytosol]
   MetaNetX MNXR99968 Closed in the default model.

2400. MAR09646
   G00083 [cytosol] => G00083 [extracellular] Closed in the default model.

2401. MAR08303
   galgalfucfucgalacglcgalacglcgal14acglcgalgluside heparan sulfate [cytosol] => galgalfucfucgalacglcgalacglcgal14acglcgalgluside heparan sulfate [Golgi apparatus]
   MetaNetX MNXR99972 Closed in the default model.

2402. MAR08310
   fucfucfucgalacglc13galacglcgal14acglcgalgluside heparan sulfate [cytosol] => fucfucfucgalacglc13galacglcgal14acglcgalgluside heparan sulfate [Golgi apparatus]
   MetaNetX MNXR99694 Closed in the default model.

2403. MAR08312
   fucfuc132galacglcgal14acglcgalgluside heparan sulfate [cytosol] => fucfuc132galacglcgal14acglcgalgluside heparan sulfate [Golgi apparatus]
   MetaNetX MNXR99692 Closed in the default model.

2404. MAR08314
   fucfucfucgalacglcgal14acglcgalgluside heparan sulfate [cytosol] <=> fucfucfucgalacglcgal14acglcgalgluside heparan sulfate [Golgi apparatus]
   MetaNetX MNXR99696

2405. MAR08320
   IV3Neu5Ac,III4Fuc-Lc4Cer [cytosol] => IV3Neu5Ac,III4Fuc-Lc4Cer [Golgi apparatus]
   MetaNetX MNXR99686 Closed in the default model.

2406. MAR08323
   lacto-N-fucopentaosyl-III-ceramide [cytosol] => lacto-N-fucopentaosyl-III-ceramide [Golgi apparatus]
   MetaNetX MNXR99698 Closed in the default model.

2407. MAR08328
   3,8-LD1 [cytosol] => 3,8-LD1 [Golgi apparatus]
   MetaNetX MNXR95284 Closed in the default model.

2408. MAR08335
   III3Fuc-nLc6Cer [cytosol] => III3Fuc-nLc6Cer [Golgi apparatus]
   MetaNetX MNXR99676 Closed in the default model.

2409. MAR08338
   VI3NeuAc-nLc6Cer [cytosol] => VI3NeuAc-nLc6Cer [Golgi apparatus]
   MetaNetX MNXR95293 Closed in the default model.

2410. MAR08793
   PAP [Golgi apparatus] => PAP [cytosol]
   MetaNetX MNXR102382

2411. MAR08834
   Pi [Golgi apparatus] => Pi [cytosol]
   MetaNetX MNXR102871

2412. MAR08874
   IV3NeuAc,III3Fuc-nLc4Cer [cytosol] => IV3NeuAc,III3Fuc-nLc4Cer [Golgi apparatus]
   MetaNetX MNXR99684 Closed in the default model.

2413. MAR08880
   GD1beta [cytosol] => GD1beta [Golgi apparatus]
   MetaNetX MNXR100081 Closed in the default model.

2414. MAR08882
   GD1c [cytosol] <=> GD1c [Golgi apparatus]
   MetaNetX MNXR100084

2415. MAR08895
   GP1calpha [cytosol] => GP1calpha [Golgi apparatus]
   MetaNetX MNXR100394 Closed in the default model.

2416. MAR08897
   GP1c [cytosol] => GP1c [Golgi apparatus]
   MetaNetX MNXR100396 Closed in the default model.

2417. MAR08900
   GQ1balpha [cytosol] <=> GQ1balpha [Golgi apparatus]
   MetaNetX MNXR100424

2418. MAR08902
   GQ1b [cytosol] => GQ1b [Golgi apparatus]
   MetaNetX MNXR100426 Closed in the default model.

2419. MAR08904
   GT1a [cytosol] => GT1a [Golgi apparatus]
   MetaNetX MNXR100439 Closed in the default model.

2420. MAR08920
   mannose [Golgi apparatus] => mannose [cytosol]
   MetaNetX MNXR101402

2421. MAR09665
   AMP [Golgi apparatus] => AMP [cytosol] Closed in the default model.

2422. MAR09666
   phosphatidate-LD-PC pool [Golgi apparatus] => phosphatidate-LD-PC pool [cytosol] Closed in the default model.

2423. phosphatidate-LD-PC pool transport(Cytosol to Mitochondria) (MAR10052)
   phosphatidate-LD-PC pool [cytosol] => phosphatidate-LD-PC pool [mitochondria] Closed in the default model.

2424. MAR09667
   n5m2masn [Golgi apparatus] => n5m2masn [cytosol] Closed in the default model.

2425. MAR09648
   n5m2masn [cytosol] => n5m2masn [extracellular] Closed in the default model.

2426. MAR09668
   glcnac-alpha-1,4-core 2 [Golgi apparatus] => glcnac-alpha-1,4-core 2 [cytosol] Closed in the default model.

2427. MAR09655
   glcnac-alpha-1,4-core 2 [cytosol] => glcnac-alpha-1,4-core 2 [extracellular] Closed in the default model.

2428. MAR09669
   core 5 [Golgi apparatus] => core 5 [cytosol] Closed in the default model.

2429. MAR09660
   core 5 [cytosol] => core 5 [extracellular] Closed in the default model.

2430. MAR09670
   core 7 [Golgi apparatus] => core 7 [cytosol] Closed in the default model.

2431. MAR09661
   core 7 [cytosol] => core 7 [extracellular] Closed in the default model.

2432. MAR09671
   core 8 [Golgi apparatus] => core 8 [cytosol] Closed in the default model.

2433. MAR09662
   core 8 [cytosol] => core 8 [extracellular] Closed in the default model.

2434. MAR07182
   G00032 [Golgi apparatus] => G00032 [extracellular]

2435. MAR07330
   G00022 [Golgi apparatus] => G00022 [extracellular] Closed in the default model.

2436. MAR07307
   (alpha-D-mannosyl)8-beta-D-mannosyl-diacetylchitobiosyl-L-asparagine (protein) [endoplasmic reticulum] => (alpha-D-mannosyl)8-beta-D-mannosyl-diacetylchitobiosyl-L-asparagine (protein) [Golgi apparatus]
   MetaNetX MNXR101324 Closed in the default model.

2437. MAR01809
   5beta-cholestan-3alpha,7alpha,12alpha-triol [cytosol] => 5beta-cholestan-3alpha,7alpha,12alpha-triol [endoplasmic reticulum]
   MetaNetX MNXR105242 Closed in the default model.

2438. MAR00730
   ceramide pool [cytosol] => ceramide pool [endoplasmic reticulum]
   Genes: VAPA or CERT1 or VAPB or CSNK1G2 or PPM1L or PRKD1
   Evidence: PMID 10856719
   MetaNetX MNXR96644 Closed in the default model.

2439. MAR00768
   glucosylceramide pool [cytosol] => glucosylceramide pool [endoplasmic reticulum]
   Genes: CERT1
   Evidence: PMID 10856719 Closed in the default model.

2440. MAR00771
   SM pool [cytosol] => SM pool [endoplasmic reticulum]
   MetaNetX MNXR104488 Closed in the default model.

2441. MAR00966
   5(S)-HETE [cytosol] => 5(S)-HETE [endoplasmic reticulum] Closed in the default model.

2442. MAR01143
   5-oxo-6-trans-LTB4 [cytosol] <=> 5-oxo-6-trans-LTB4 [endoplasmic reticulum]

2443. MAR01189
   5-oxo-(6E)-12-epi-LTB4 [cytosol] <=> 5-oxo-(6E)-12-epi-LTB4 [endoplasmic reticulum]

2444. MAR01240
   10,11-dihydro-20-trihydroxy-LTB4 [endoplasmic reticulum] => 10,11-dihydro-20-trihydroxy-LTB4 [cytosol] Closed in the default model.

2445. MAR01252
   20-CoA-20-oxo-LTB4 [cytosol] => 20-CoA-20-oxo-LTB4 [endoplasmic reticulum] Closed in the default model.

2446. MAR01269
   10,11-dihydro-LTB4-CoA [cytosol] => 10,11-dihydro-LTB4-CoA [endoplasmic reticulum] Closed in the default model.

2447. MAR01392, EC 1.14.99.1
   2 H+ [cytosol] + prostaglandin G1 [cytosol] => H2O [endoplasmic reticulum] + prostaglandin H1 [cytosol]
   Genes: PTGS2 or PTGS1 Closed in the default model.

2448. MAR01937
   pregnenolone [cytosol] => pregnenolone [endoplasmic reticulum] Closed in the default model.

2449. MAR01998
   cortisol [cytosol] <=> cortisol [endoplasmic reticulum]

2450. MAR02039
   estrone [cytosol] => estrone [endoplasmic reticulum] Closed in the default model.

2451. MAR02066
   estrone-2,3-quinone [cytosol] => estrone-2,3-quinone [endoplasmic reticulum] Closed in the default model.

2452. MAR02081
   estrone-3,4-quinone [cytosol] => estrone-3,4-quinone [endoplasmic reticulum] Closed in the default model.

2453. MAR02092
   17beta-estradiol-3,4-quinone [cytosol] => 17beta-estradiol-3,4-quinone [endoplasmic reticulum] Closed in the default model.

2454. MAR02103
   17beta-estradiol-2,3-quinone [cytosol] => 17beta-estradiol-2,3-quinone [endoplasmic reticulum] Closed in the default model.

2455. MAR02554
   leukotriene B5 [cytosol] <=> leukotriene B5 [endoplasmic reticulum]

2456. MAR03953
   6-phospho-D-gluconate [cytosol] => 6-phospho-D-gluconate [endoplasmic reticulum] Closed in the default model.

2457. MAR04846
   AMP [cytosol] + ATP [endoplasmic reticulum] => AMP [endoplasmic reticulum] + ATP [cytosol]
   Evidence: PMID 14598172, 18406340, 9759482
   MetaNetX MNXR96124 Closed in the default model.

2458. MAR04856
   glucose-6-phosphate [cytosol] => glucose-6-phosphate [endoplasmic reticulum]
   Genes: GPI or SLC37A4
   Evidence: PMID 11879177, 12062448
   KEGG R02739; MetaNetX MNXR99911, MNXR99915 Closed in the default model.

2459. MAR04876
   ribose-5-phosphate [cytosol] <=> ribose-5-phosphate [endoplasmic reticulum]
   MetaNetX MNXR103411

2460. MAR04877
   ribulose-5-phosphate [cytosol] <=> ribulose-5-phosphate [endoplasmic reticulum]
   Evidence: PMID 16756494
   MetaNetX MNXR105400

2461. MAR04878
   UDP-glucose [cytosol] => UDP-glucose [endoplasmic reticulum]
   Evidence: PMID 7050120
   MetaNetX MNXR105071 Closed in the default model.

2462. MAR04883
   H2O [cytosol] <=> H2O [endoplasmic reticulum]
   Evidence: PMID 3888072, 4684694
   Rhea 29670, 29667; MetaNetX MNXR98641

2463. MAR04894
   O2 [cytosol] <=> O2 [endoplasmic reticulum]
   MetaNetX MNXR102090

2464. MAR04906
   ADP [endoplasmic reticulum] + ATP [cytosol] => ADP [cytosol] + ATP [endoplasmic reticulum]
   Genes: NME1-NME2 or NME3 or NME4 or NME5 or NME7 or AK9 or NME6 or NME1 or NME2
   Evidence: PMID 1459, 18406340, 8132483, 14598172
   KEGG R00124; MetaNetX MNXR96123

2465. MAR04913
   CoA [cytosol] => CoA [endoplasmic reticulum]
   Evidence: PMID 14598172
   MetaNetX MNXR96815 Closed in the default model.

2466. MAR04917
   CO2 [cytosol] <=> CO2 [endoplasmic reticulum]
   Evidence: PMID 3888072, 911815
   MetaNetX MNXR96810

2467. MAR04941
   CMP [cytosol] <=> CMP [endoplasmic reticulum]
   Evidence: PMID 7325681

2468. MAR05012
   N-acetyl-D-mannosamine [endoplasmic reticulum] => N-acetyl-D-mannosamine [extracellular]
   MetaNetX MNXR95277 Closed in the default model.

2469. MAR05205
   apoA1 [cytosol] => apoA1 [endoplasmic reticulum]
   Evidence: PMID 12006608
   MetaNetX MNXR105391 Closed in the default model.

2470. MAR05245
   VLDL [endoplasmic reticulum] => VLDL [extracellular] Closed in the default model.

2471. MAR00006, EC 3.1.1.34, 3.1.1.23
   VLDL => 10385 TAG-VLDL pool + VLDL remnant  (extracellular)
   Genes: MGLL or ABHD12 or SDC1 or HSPG2 or ABHD6 or LPL or GPIHBP1 Closed in the default model.

2472. MAR00007, EC 3.1.1.34
   H2O + TAG-VLDL pool => 1,2-diacylglycerol-VLDL pool + fatty acid-VLDL pool  (extracellular)
   Genes: LPL
   KEGG R02250 Closed in the default model.

2473. MAR00008, EC 3.1.1.34
   1,2-diacylglycerol-VLDL pool + H2O => 1-acylglycerol-VLDL pool + fatty acid-VLDL pool  (extracellular)
   Genes: LPL
   KEGG R02687 Closed in the default model.

2474. MAR00009
   1-acylglycerol-VLDL pool [extracellular] => 1-acylglycerol-VLDL pool [cytosol]

2475. Triacylglycerol Transport (MAR01728), EC 3.1.6.2
   TAG-VLDL pool [extracellular] => TAG-VLDL pool [cytosol]
   MetaNetX MNXR104712 Closed in the default model.

2476. Export of Triglyceride (MAR07441)
   TAG-VLDL pool [cytosol] => TAG-VLDL pool [extracellular] Closed in the default model.

2477. TAG-VLDL pool transport (Cytosol to Endoplasmic reticulum) (MAR10041)
   TAG-VLDL pool [cytosol] => TAG-VLDL pool [endoplasmic reticulum] Closed in the default model.

2478. MAR05241
   VLDL remnant [extracellular] => VLDL remnant [lysosome]
   Genes: LDLR Closed in the default model.

2479. MAR05342
   H+ [cytosol] + Pi [cytosol] <=> H+ [endoplasmic reticulum] + Pi [endoplasmic reticulum]
   Genes: SLC17A7 or SLC17A3
   Evidence: PMID 8691743
   Rhea 29942, 29939; MetaNetX MNXR102871

2480. MAR05347
   PPi [cytosol] <=> PPi [endoplasmic reticulum]
   Evidence: PMID 3031070, 6253473
   MetaNetX MNXR103112

2481. MAR05354
   CDP-choline [cytosol] => CDP-choline [endoplasmic reticulum]
   MetaNetX MNXR105436 Closed in the default model.

2482. MAR06386
   glucose-6-phosphate [cytosol] + Pi [endoplasmic reticulum] => glucose-6-phosphate [endoplasmic reticulum] + Pi [cytosol]
   Genes: SLC37A4
   Evidence: PMID 12811562
   MetaNetX MNXR99914 Closed in the default model.

2483. MAR06387
   Na+ [cytosol] + Pi [cytosol] => Na+ [endoplasmic reticulum] + Pi [endoplasmic reticulum]
   Evidence: PMID 17466261
   MetaNetX MNXR102849 Closed in the default model.

2484. MAR06388
   Pi [endoplasmic reticulum] + PPi [cytosol] => Pi [cytosol] + PPi [endoplasmic reticulum]
   Evidence: PMID 8691743
   MetaNetX MNXR106329 Closed in the default model.

2485. MAR06425
   alpha-tocotrienol [cytosol] => alpha-tocotrienol [endoplasmic reticulum] Closed in the default model.

2486. MAR06430
   13-carboxy-alpha-tocotrienol [endoplasmic reticulum] => 13-carboxy-alpha-tocotrienol [cytosol] Closed in the default model.

2487. MAR06431
   13-carboxy-alpha-tocotrienol [cytosol] => 13-carboxy-alpha-tocotrienol [mitochondria]

2488. MAR06445
   13-carboxy-gamma-tocotrienol [endoplasmic reticulum] => 13-carboxy-gamma-tocotrienol [cytosol] Closed in the default model.

2489. MAR06446
   13-carboxy-gamma-tocotrienol [cytosol] => 13-carboxy-gamma-tocotrienol [mitochondria] Closed in the default model.

2490. MAR06463
   gamma-tocopherol [cytosol] => gamma-tocopherol [endoplasmic reticulum] Closed in the default model.

2491. MAR06468
   13-carboxy-gamma-tocopherol [cytosol] => 13-carboxy-gamma-tocopherol [endoplasmic reticulum] Closed in the default model.

2492. MAR06475
   alpha-tocopherol [cytosol] => alpha-tocopherol [endoplasmic reticulum] Closed in the default model.

2493. MAR06480
   13-carboxy-alpha-tocopherol [endoplasmic reticulum] => 13-carboxy-alpha-tocopherol [cytosol] Closed in the default model.

2494. MAR06481
   13-carboxy-alpha-tocopherol [cytosol] => 13-carboxy-alpha-tocopherol [mitochondria]

2495. MAR07257
   dolichyl-phosphate [endoplasmic reticulum] => dolichyl-phosphate [cytosol]
   MetaNetX MNXR97746

2496. MAR07262
   dolichol [cytosol] => dolichol [endoplasmic reticulum]
   MetaNetX MNXR97703 Closed in the default model.

2497. MAR07272
   dolichyl-phosphate-D-mannose [cytosol] => dolichyl-phosphate-D-mannose [endoplasmic reticulum]
   MetaNetX MNXR97709

2498. MAR07273
   G00006 [cytosol] => G00006 [endoplasmic reticulum]

2499. MAR07766
   SAM [cytosol] => SAM [endoplasmic reticulum]
   MetaNetX MNXR95809 Closed in the default model.

2500. MAR07768
   SAH [cytosol] => SAH [endoplasmic reticulum]
   MetaNetX MNXR95626 Closed in the default model.

2501. MAR07772
   NAD+ [endoplasmic reticulum] => NAD+ [cytosol]
   MetaNetX MNXR101900 Closed in the default model.

2502. MAR07776
   NADH [cytosol] => NADH [endoplasmic reticulum]
   MetaNetX MNXR101881 Closed in the default model.

2503. MAR07778
   NADP+ [endoplasmic reticulum] => NADP+ [cytosol]
   MetaNetX MNXR101896

2504. MAR07780
   NADPH [cytosol] => NADPH [endoplasmic reticulum]
   MetaNetX MNXR101894

2505. MAR07789
   FADH2 [cytosol] => FADH2 [endoplasmic reticulum]
   MetaNetX MNXR99212

2506. MAR07791
   FAD [endoplasmic reticulum] => FAD [cytosol]
   MetaNetX MNXR99217

2507. MAR07929
   11-deoxycortisol [cytosol] => 11-deoxycortisol [endoplasmic reticulum]
   MetaNetX MNXR94673 Closed in the default model.

2508. MAR07933
   11-deoxycorticosterone [cytosol] => 11-deoxycorticosterone [endoplasmic reticulum]
   MetaNetX MNXR94674 Closed in the default model.

2509. MAR07947
   pregnenolone sulfate [cytosol] => pregnenolone sulfate [endoplasmic reticulum] Closed in the default model.

2510. MAR07953
   dehydroepiandrosterone [cytosol] => dehydroepiandrosterone [endoplasmic reticulum]
   MetaNetX MNXR97404 Closed in the default model.

2511. MAR07956
   testosterone [cytosol] => testosterone [endoplasmic reticulum]
   MetaNetX MNXR104959 Closed in the default model.

2512. MAR07960
   6beta-hydroxytestosterone [cytosol] => 6beta-hydroxytestosterone [endoplasmic reticulum]
   MetaNetX MNXR95098 Closed in the default model.

2513. MAR07963
   estrone-glucuronide [cytosol] => estrone-glucuronide [endoplasmic reticulum]
   MetaNetX MNXR97962 Closed in the default model.

2514. MAR07966
   androsterone-glucuronide [cytosol] <=> androsterone-glucuronide [endoplasmic reticulum]
   MetaNetX MNXR95837

2515. MAR07969
   estradiol-17beta [cytosol] <=> estradiol-17beta [endoplasmic reticulum]
   MetaNetX MNXR97957

2516. MAR07981
   etiocholan-3alpha-ol-17-one 3-glucuronide [cytosol] <=> etiocholan-3alpha-ol-17-one 3-glucuronide [endoplasmic reticulum]
   MetaNetX MNXR95624

2517. MAR07983
   estriol [cytosol] <=> estriol [endoplasmic reticulum]
   MetaNetX MNXR97960

2518. MAR07985
   16-glucuronide-estriol [cytosol] => 16-glucuronide-estriol [endoplasmic reticulum]
   MetaNetX MNXR97959 Closed in the default model.

2519. MAR07988
   5-alpha-dihydrotestosterone [cytosol] => 5-alpha-dihydrotestosterone [endoplasmic reticulum]
   MetaNetX MNXR95060 Closed in the default model.

2520. MAR07989
   5alpha-dihydrotestosterone-glucuronide [cytosol] => 5alpha-dihydrotestosterone-glucuronide [endoplasmic reticulum]
   MetaNetX MNXR95057 Closed in the default model.

2521. MAR08030
   N6,N6,N6-trimethyl-L-lysine [endoplasmic reticulum] => N6,N6,N6-trimethyl-L-lysine [cytosol]
   MetaNetX MNXR104900

2522. Transport of N6, N6, N6-Trimethyl-L-Lysine, Diffusion (MAR10405)
   N6,N6,N6-trimethyl-L-lysine [cytosol] <=> N6,N6,N6-trimethyl-L-lysine [extracellular]

2523. MAR08058
   ebastine [cytosol] => ebastine [endoplasmic reticulum]
   MetaNetX MNXR96687 Closed in the default model.

2524. MAR08060
   hydroxylated-ebastine [cytosol] => hydroxylated-ebastine [endoplasmic reticulum]
   MetaNetX MNXR97870 Closed in the default model.

2525. MAR08234
   sphingosine-1-phosphate [cytosol] => sphingosine-1-phosphate [endoplasmic reticulum]
   MetaNetX MNXR104490 Closed in the default model.

2526. MAR08236
   sphingosine [cytosol] => sphingosine [endoplasmic reticulum]
   MetaNetX MNXR104484 Closed in the default model.

2527. MAR08239
   sphinganine-1-phosphate [cytosol] => sphinganine-1-phosphate [endoplasmic reticulum]
   MetaNetX MNXR104482 Closed in the default model.

2528. MAR08347
   L-gulono-1,4-lactone [cytosol] => L-gulono-1,4-lactone [endoplasmic reticulum]
   MetaNetX MNXR100470 Closed in the default model.

2529. MAR08350
   D-glucurono-6,3-lactone [cytosol] => D-glucurono-6,3-lactone [endoplasmic reticulum]
   MetaNetX MNXR100149 Closed in the default model.

2530. MAR08351
   L-gulonate [endoplasmic reticulum] => L-gulonate [cytosol]
   MetaNetX MNXR100474

2531. MAR08358
   acetaldehyde [cytosol] <=> acetaldehyde [endoplasmic reticulum]
   MetaNetX MNXR95212

2532. MAR08382
   glucosaminyl-acylphosphatidylinositol [cytosol] => glucosaminyl-acylphosphatidylinositol [endoplasmic reticulum]
   MetaNetX MNXR99926

2533. MAR08594
   androsterone [cytosol] <=> androsterone [endoplasmic reticulum]
   MetaNetX MNXR95838

2534. MAR08715
   retinoyl-glucuronide [endoplasmic reticulum] => retinoyl-glucuronide [cytosol]
   MetaNetX MNXR104009

2535. MAR08714
   retinoyl-glucuronide [cytosol] => retinoyl-glucuronide [extracellular]
   MetaNetX MNXR104009

2536. MAR08716
   13-cis-retinoate [cytosol] => 13-cis-retinoate [endoplasmic reticulum]
   MetaNetX MNXR103427

2537. MAR08719
   13-cis-retinoyl-glucuronide [endoplasmic reticulum] => 13-cis-retinoyl-glucuronide [cytosol]
   MetaNetX MNXR104010 Closed in the default model.

2538. MAR08718
   13-cis-retinoyl-glucuronide [cytosol] => 13-cis-retinoyl-glucuronide [extracellular]
   MetaNetX MNXR104010

2539. MAR08851
   testosterone glucuronide [cytosol] => testosterone glucuronide [endoplasmic reticulum]
   MetaNetX MNXR104956 Closed in the default model.

2540. MAR08855
   thromboxane A2 [cytosol] <=> thromboxane A2 [endoplasmic reticulum]
   MetaNetX MNXR104980

2541. MAR08906
   4-hydroxy-17beta-estradiol [cytosol] => 4-hydroxy-17beta-estradiol [endoplasmic reticulum]
   MetaNetX MNXR100610 Closed in the default model.

2542. MAR08919
   mannose [endoplasmic reticulum] => mannose [cytosol]
   MetaNetX MNXR101402

2543. MAR09625
   1,2-diacylglycerol-LD-PE pool [endoplasmic reticulum] => 1,2-diacylglycerol-LD-PE pool [cytosol]

2544. MAR09626
   sulfate [endoplasmic reticulum] => sulfate [cytosol]
   Rhea 34986, 34983 Closed in the default model.

2545. MAR09627
   LacCer pool [endoplasmic reticulum] => LacCer pool [cytosol] Closed in the default model.